One subsystem of 143387.63 (emmamglass/PATHGENN), a genome-scale metabolic model of Fusobacterium necrophorum subsp. funduliforme: 5 reactions and 8 genes.
The model file names no subsystems; reactions are grouped by the subsystem or pathway that their identifiers have in BiGG, VMH, KEGG or MetaCyc, so a group may be only a fragment of its pathway.
Identifiers like fnf:BSQ88_04290 are KEGG genes, often of other species, which seem to stand in for this genome's matching genes.

- ATP + Glucose-1-phosphate -> PPi + ADPglucose in the cytosol. Adenosine Diphosphate Glucose Pyrophosphorylase (EC 2.7.7.27), encoded by fnf:BSQ88_04290 or fnf:BSQ88_04295.
- TRHL + Protein N-pros-phosphohistidine <-> Trehalose 6-phosphate + Protein histidine in the cytosol. rxn11965 (EC 2.7.1.69), encoded by fnf:BSQ88_05180.
- Maltose + Protein N-pros-phosphohistidine <-> maltose-6-phosphate + Protein histidine in the cytosol. Protein-N(pai)-phosphohistidine:sugar N(pai)-phosphotransferase (EC 2.7.1.69), encoded by fnf:BSQ88_05180 or fnf:BSQ88_05640.
- Sucrose + Protein N-pros-phosphohistidine <-> 6-Phosphosucrose + Protein histidine in the cytosol. R06212 (EC 2.7.1.69), encoded by fnf:BSQ88_06325.
- Amylose + Glucose-1-phosphate <-> Starch + Phosphate in the cytosol. 1,4-alpha-D-Glucan:orthophosphate alpha-D-glucosyltransferase (EC 2.4.1.1), encoded by fnf:BSQ88_04280 or let:O77CONTIG1_04657 or fnf:BSQ88_05650.

Genes: fnf:BSQ88_04290, fnf:BSQ88_04295, fnf:BSQ88_05180, fnf:BSQ88_05640, fnf:BSQ88_04280, let:O77CONTIG1_04657, fnf:BSQ88_05650, fnf:BSQ88_06325

Subsystem: Starch and sucrose metabolism